One subsystem of The Consensus Genome-Scale Metabolic Model of Yeast (hongzhonglu/digital_cell_course), a genome-scale metabolic model of Saccharomyces cerevisiae S288C: 60 reactions and 18 genes.

reaction | equation | compartment | EC | gene rule | PMID
alcohol dehydrogenase (glycerol, NADP) | D-glyceraldehyde + H+ + NADPH -> glycerol + NADP(+) | cytoplasm | 1.1.1.-, 1.1.1.21 | YPR1 or GRE3 | 12210903
dihydroxyacetone kinase | ATP + glycerone -> ADP + dihydroxyacetone phosphate + H+ | cytoplasm | 2.7.1.28, 2.7.1.29 | DAK2 or DAK1 | -
glycerol-3-phosphatase | glycerol 3-phosphate + H2O -> glycerol + phosphate | cytoplasm | 3.1.3.21 | GPP2 or GPP1 | -
glycerol-3-phosphate acyltransferase (16:0), ER membrane | 2 H+ + palmitoyl-CoA + glycerol 3-phosphate -> coenzyme A + 1-acyl-sn-glycerol 3-phosphate (16:0) | endoplasmic reticulum membrane | 2.3.1.15, 2.3.1.42 | SCT1 or GPT2 | 22345606
1-acyl-sn-glycerol-3-phosphate acyltransferase (1-16:0, 2-16:1), ER membrane | palmitoleoyl-CoA(4-) + 1-acyl-sn-glycerol 3-phosphate (16:0) -> coenzyme A + phosphatidate (1-16:0, 2-16:1) | endoplasmic reticulum membrane | 2.3.1.23, 2.3.1.51 | ALE1 | 22345606
glycerol-3-phosphate acyltransferase (16:1), ER membrane | 2 H+ + palmitoleoyl-CoA(4-) + glycerol 3-phosphate -> coenzyme A + 1-acyl-sn-glycerol 3-phosphate (16:1) | endoplasmic reticulum membrane | 2.3.1.15, 2.3.1.42 | SCT1 or GPT2 | 22345606
1-acyl-sn-glycerol-3-phosphate acyltransferase (1-16:1, 2-16:1), ER membrane | palmitoleoyl-CoA(4-) + 1-acyl-sn-glycerol 3-phosphate (16:1) -> coenzyme A + phosphatidate (1-16:1, 2-16:1) | endoplasmic reticulum membrane | 2.3.1.23, 2.3.1.51 | ALE1 | 22345606
PA phosphatase (1-16:1, 2-16:1), ER membrane | H2O + phosphatidate (1-16:1, 2-16:1) -> 2 H+ + phosphate + diglyceride (1-16:1, 2-16:1) | endoplasmic reticulum membrane | 3.1.3.4 | PAH1 | 22345606
glycerol-3-phosphate acyltransferase (18:0), ER membrane | 2 H+ + stearoyl-CoA + glycerol 3-phosphate -> coenzyme A + 1-acyl-sn-glycerol 3-phosphate (18:0) | endoplasmic reticulum membrane | 2.3.1.15, 2.3.1.42 | GPT2 | 22345606
1-acyl-sn-glycerol-3-phosphate acyltransferase (1-18:0, 2-16:1), ER membrane | palmitoleoyl-CoA(4-) + 1-acyl-sn-glycerol 3-phosphate (18:0) -> coenzyme A + phosphatidate (1-18:0, 2-16:1) | endoplasmic reticulum membrane | 2.3.1.23, 2.3.1.51 | ALE1 | 22345606
glycerol-3-phosphate acyltransferase (16:0), lipid particle | glycerol 3-phosphate [lipid particle] + 2 H+ [endoplasmic reticulum membrane] + palmitoyl-CoA [lipid particle] -> coenzyme A [lipid particle] + 1-acyl-sn-glycerol 3-phosphate (16:0) [lipid particle] | several | 2.3.1.15, 2.3.1.42 | GPT2 | 22345606
1-acyl-sn-glycerol-3-phosphate acyltransferase (1-16:0, 2-18:1), lipid particle | oleoyl-CoA + 1-acyl-sn-glycerol 3-phosphate (16:0) -> coenzyme A + phosphatidate (1-16:0, 2-18:1) | lipid particle | 2.3.1.51, 3.1.1.3 | SLC1 or TGL4 or TGL5 | 22345606
glycerol-3-phosphate acyltransferase (16:1), lipid particle | glycerol 3-phosphate [lipid particle] + 2 H+ [endoplasmic reticulum membrane] + palmitoleoyl-CoA(4-) [lipid particle] -> coenzyme A [lipid particle] + 1-acyl-sn-glycerol 3-phosphate (16:1) [lipid particle] | several | 2.3.1.15, 2.3.1.42 | GPT2 | 22345606
1-acyl-sn-glycerol-3-phosphate acyltransferase (1-16:1, 2-18:1), lipid particle | oleoyl-CoA + 1-acyl-sn-glycerol 3-phosphate (16:1) -> coenzyme A + phosphatidate (1-16:1, 2-18:1) | lipid particle | 2.3.1.51, 3.1.1.3 | SLC1 or TGL4 or TGL5 | 22345606
glycerol-3-phosphate acyltransferase (18:0), lipid particle | glycerol 3-phosphate [lipid particle] + 2 H+ [endoplasmic reticulum membrane] + stearoyl-CoA [lipid particle] -> coenzyme A [lipid particle] + 1-acyl-sn-glycerol 3-phosphate (18:0) [lipid particle] | several | 2.3.1.15, 2.3.1.42 | GPT2 | 22345606
1-acyl-sn-glycerol-3-phosphate acyltransferase (1-18:0, 2-18:1), lipid particle | oleoyl-CoA + 1-acyl-sn-glycerol 3-phosphate (18:0) -> coenzyme A + phosphatidate (1-18:0, 2-18:1) | lipid particle | 2.3.1.51, 3.1.1.3 | SLC1 or TGL4 or TGL5 | 22345606
diacylglycerol acyltransferase (1-16:1, 2-16:1, 3-16:1), lipid particle | palmitoleoyl-CoA(4-) + diglyceride (1-16:1, 2-16:1) -> coenzyme A + triglyceride (1-16:1, 2-16:1, 3-16:1) | lipid particle | 2.3.1.20, 2.3.1.22 | DGA1 | 22345606
lysoPA phosphatase (16:0), vacuolar membrane | H2O + 1-acyl-sn-glycerol 3-phosphate (16:0) -> phosphate + 2 H+ + 1-monoglyceride (16:0) | vacuolar membrane | 3.1.3.4, 3.1.3.81 | DPP1 | 22345606
lysoPA phosphatase (16:1), vacuolar membrane | H2O + 1-acyl-sn-glycerol 3-phosphate (16:1) -> phosphate + 2 H+ + 1-monoglyceride (16:1) | vacuolar membrane | 3.1.3.4, 3.1.3.81 | DPP1 | 22345606
lysoPA phosphatase (18:0), vacuolar membrane | H2O + 1-acyl-sn-glycerol 3-phosphate (18:0) -> phosphate + 2 H+ + 1-monoglyceride (18:0) | vacuolar membrane | 3.1.3.4, 3.1.3.81 | DPP1 | 22345606
lysoPA phosphatase (18:1), vacuolar membrane | H2O + 1-acyl-sn-glycerol 3-phosphate (18:1) -> phosphate + 2 H+ + 1-monoglyceride (18:1) | vacuolar membrane | 3.1.3.4, 3.1.3.81 | DPP1 | 22345606
MAG lipase (1-16:0), lipid particle | H2O + 1-monoglyceride (16:0) -> H+ + palmitate + glycerol | lipid particle | 3.1.1.23 | YJU3 | 22345606
MAG lipase (1-16:1), lipid particle | H2O + 1-monoglyceride (16:1) -> H+ + palmitoleate + glycerol | lipid particle | 3.1.1.23 | YJU3 | 22345606
MAG lipase (1-18:0), lipid particle | H2O + 1-monoglyceride (18:0) -> H+ + stearate + glycerol | lipid particle | 3.1.1.23 | YJU3 | 22345606
MAG lipase (1-18:1), lipid particle | H2O + 1-monoglyceride (18:1) -> H+ + oleate + glycerol | lipid particle | 3.1.1.23 | YJU3 | 22345606
PA kinase (1-16:0, 2-16:1), Golgi membrane | phosphatidate (1-16:0, 2-16:1) + H+ + ATP <-> ADP + 1,2-diacylglycerol 3-diphosphate (1-16:0, 2-16:1) | Golgi membrane | - | - | -
PA kinase (1-16:1, 2-16:1), Golgi membrane | phosphatidate (1-16:1, 2-16:1) + H+ + ATP <-> ADP + 1,2-diacylglycerol 3-diphosphate (1-16:1, 2-16:1) | Golgi membrane | - | - | -
PA kinase (1-18:0, 2-16:1), Golgi membrane | phosphatidate (1-18:0, 2-16:1) + H+ + ATP <-> ADP + 1,2-diacylglycerol 3-diphosphate (1-18:0, 2-16:1) | Golgi membrane | - | - | -
PA kinase (1-18:1, 2-16:1), Golgi membrane | phosphatidate (1-18:1, 2-16:1) + H+ + ATP <-> ADP + 1,2-diacylglycerol 3-diphosphate (1-18:1, 2-16:1) | Golgi membrane | - | - | -
PA kinase (1-16:0, 2-18:1), Golgi membrane | phosphatidate (1-16:0, 2-18:1) + H+ + ATP <-> ADP + 1,2-diacylglycerol 3-diphosphate (1-16:0, 2-18:1) | Golgi membrane | - | - | -
PA kinase (1-16:1, 2-18:1), Golgi membrane | phosphatidate (1-16:1, 2-18:1) + H+ + ATP <-> ADP + 1,2-diacylglycerol 3-diphosphate (1-16:1, 2-18:1) | Golgi membrane | - | - | -
PA kinase (1-18:0, 2-18:1), Golgi membrane | phosphatidate (1-18:0, 2-18:1) + H+ + ATP <-> ADP + 1,2-diacylglycerol 3-diphosphate (1-18:0, 2-18:1) | Golgi membrane | - | - | -
PA kinase (1-18:1, 2-18:1), Golgi membrane | phosphatidate (1-18:1, 2-18:1) + H+ + ATP <-> ADP + 1,2-diacylglycerol 3-diphosphate (1-18:1, 2-18:1) | Golgi membrane | - | - | -
acyl-CoA:sn-glycerol-3-phosphate 1-O-acyltransferase | Acyl-CoA + 1-acyl-sn-glycerol 3-phosphate <-> coenzyme A + 1,2-diacyl-sn-glycerol 3-phosphate | endoplasmic reticulum | 2.3.1.51 | ICT1 or LOA1 | -
Glycerol-2-phosphate phosphohydrolase | H2O + glycerol 2-phosphate(2-) -> glycerol + phosphate | cytoplasm | 3.1.3.19 | - | -
glycerol-1-phosphate phosphohydrolase | H2O + glycerol 1-phosphate -> glycerol + phosphate | cytoplasm | - | GPP1 or GPP2 | -
PA phosphatase (1-16:0, 2-16:1), vacuolar membrane | phosphatidate (1-16:0, 2-16:1) + H2O -> phosphate + diglyceride (1-16:0, 2-16:1) + 2 H+ | vacuolar membrane | 3.1.3.4, 3.1.3.81 | DPP1 | 22345606
PA phosphatase (1-16:0, 2-18:1), vacuolar membrane | H2O + phosphatidate (1-16:0, 2-18:1) -> phosphate + diglyceride (1-16:0, 2-18:1) + 2 H+ | vacuolar membrane | 3.1.3.4, 3.1.3.81 | DPP1 | 22345606
PA phosphatase (1-16:1, 2-16:1), vacuolar membrane | H2O + phosphatidate (1-16:1, 2-16:1) -> phosphate + diglyceride (1-16:1, 2-16:1) + 2 H+ | vacuolar membrane | 3.1.3.4, 3.1.3.81 | DPP1 | 22345606
PA phosphatase (1-16:1, 2-18:1), vacuolar membrane | H2O + phosphatidate (1-16:1, 2-18:1) -> phosphate + diglyceride (1-16:1, 2-18:1) + 2 H+ | vacuolar membrane | 3.1.3.4, 3.1.3.81 | DPP1 | 22345606
PA phosphatase (1-18:0, 2-16:1), vacuolar membrane | H2O + phosphatidate (1-18:0, 2-16:1) -> phosphate + diglyceride (1-18:0, 2-16:1) + 2 H+ | vacuolar membrane | 3.1.3.4, 3.1.3.81 | DPP1 | 22345606
PA phosphatase (1-18:0, 2-18:1), vacuolar membrane | H2O + phosphatidate (1-18:0, 2-18:1) -> phosphate + diglyceride (1-18:0, 2-18:1) + 2 H+ | vacuolar membrane | 3.1.3.4, 3.1.3.81 | DPP1 | 22345606
PA phosphatase (1-18:1, 2-16:1), vacuolar membrane | H2O + phosphatidate (1-18:1, 2-16:1) -> phosphate + diglyceride (1-18:1, 2-16:1) + 2 H+ | vacuolar membrane | 3.1.3.4, 3.1.3.81 | DPP1 | 22345606
PA phosphatase (1-18:1, 2-18:1), vacuolar membrane | H2O + phosphatidate (1-18:1, 2-18:1) -> phosphate + diglyceride (1-18:1, 2-18:1) + 2 H+ | vacuolar membrane | 3.1.3.4, 3.1.3.81 | DPP1 | 22345606
DGPP phosphatase (1-16:0, 2-16:1), vacuolar membrane | H2O + 1,2-diacylglycerol 3-diphosphate (1-16:0, 2-16:1) -> phosphatidate (1-16:0, 2-16:1) + phosphate + 2 H+ | vacuolar membrane | 3.1.3.4, 3.1.3.81 | DPP1 | 22345606
PA kinase (1-16:0, 2-16:1), vacuolar membrane | phosphatidate (1-16:0, 2-16:1) + H+ + ATP <-> ADP + 1,2-diacylglycerol 3-diphosphate (1-16:0, 2-16:1) | vacuolar membrane | - | - | -
DGPP phosphatase (1-16:1, 2-16:1), vacuolar membrane | H2O + 1,2-diacylglycerol 3-diphosphate (1-16:1, 2-16:1) -> phosphate + phosphatidate (1-16:1, 2-16:1) + 2 H+ | vacuolar membrane | 3.1.3.4, 3.1.3.81 | DPP1 | 22345606
PA kinase (1-16:1, 2-16:1), vacuolar membrane | phosphatidate (1-16:1, 2-16:1) + H+ + ATP <-> ADP + 1,2-diacylglycerol 3-diphosphate (1-16:1, 2-16:1) | vacuolar membrane | - | - | -
DGPP phosphatase (1-18:0, 2-16:1), vacuolar membrane | H2O + 1,2-diacylglycerol 3-diphosphate (1-18:0, 2-16:1) -> phosphate + phosphatidate (1-18:0, 2-16:1) + 2 H+ | vacuolar membrane | 3.1.3.4, 3.1.3.81 | DPP1 | 22345606
PA kinase (1-18:0, 2-16:1), vacuolar membrane | phosphatidate (1-18:0, 2-16:1) + H+ + ATP <-> ADP + 1,2-diacylglycerol 3-diphosphate (1-18:0, 2-16:1) | vacuolar membrane | - | - | -
DGPP phosphatase (1-18:1, 2-16:1), vacuolar membrane | H2O + 1,2-diacylglycerol 3-diphosphate (1-18:1, 2-16:1) -> phosphate + phosphatidate (1-18:1, 2-16:1) + 2 H+ | vacuolar membrane | 3.1.3.4, 3.1.3.81 | DPP1 | 22345606
PA kinase (1-18:1, 2-16:1), vacuolar membrane | phosphatidate (1-18:1, 2-16:1) + H+ + ATP <-> ADP + 1,2-diacylglycerol 3-diphosphate (1-18:1, 2-16:1) | vacuolar membrane | - | - | -
DGPP phosphatase (1-16:0, 2-18:1), vacuolar membrane | H2O + 1,2-diacylglycerol 3-diphosphate (1-16:0, 2-18:1) -> phosphate + phosphatidate (1-16:0, 2-18:1) + 2 H+ | vacuolar membrane | 3.1.3.4, 3.1.3.81 | DPP1 | 22345606
PA kinase (1-16:0, 2-18:1), vacuolar membrane | phosphatidate (1-16:0, 2-18:1) + H+ + ATP <-> ADP + 1,2-diacylglycerol 3-diphosphate (1-16:0, 2-18:1) | vacuolar membrane | - | - | -
DGPP phosphatase (1-16:1, 2-18:1), vacuolar membrane | H2O + 1,2-diacylglycerol 3-diphosphate (1-16:1, 2-18:1) -> phosphate + phosphatidate (1-16:1, 2-18:1) + 2 H+ | vacuolar membrane | 3.1.3.4, 3.1.3.81 | DPP1 | 22345606
PA kinase (1-16:1, 2-18:1), vacuolar membrane | phosphatidate (1-16:1, 2-18:1) + H+ + ATP <-> ADP + 1,2-diacylglycerol 3-diphosphate (1-16:1, 2-18:1) | vacuolar membrane | - | - | -
DGPP phosphatase (1-18:0, 2-18:1), vacuolar membrane | H2O + 1,2-diacylglycerol 3-diphosphate (1-18:0, 2-18:1) -> phosphate + phosphatidate (1-18:0, 2-18:1) + 2 H+ | vacuolar membrane | 3.1.3.4, 3.1.3.81 | DPP1 | 22345606
PA kinase (1-18:0, 2-18:1), vacuolar membrane | phosphatidate (1-18:0, 2-18:1) + H+ + ATP <-> ADP + 1,2-diacylglycerol 3-diphosphate (1-18:0, 2-18:1) | vacuolar membrane | - | - | -
DGPP phosphatase (1-18:1, 2-18:1), vacuolar membrane | H2O + 1,2-diacylglycerol 3-diphosphate (1-18:1, 2-18:1) -> phosphate + phosphatidate (1-18:1, 2-18:1) + 2 H+ | vacuolar membrane | 3.1.3.4, 3.1.3.81 | DPP1 | 22345606
PA kinase (1-18:1, 2-18:1), vacuolar membrane | phosphatidate (1-18:1, 2-18:1) + H+ + ATP <-> ADP + 1,2-diacylglycerol 3-diphosphate (1-18:1, 2-18:1) | vacuolar membrane | - | - | -

Subsystem: Glycerolipid metabolism